One subsystem of EMBL GEMs Eubacterium dolichum DSM 3991, a genome-scale metabolic model of Eubacterium dolichum DSM 3991: 5 reactions and 4 genes.
The model file names no subsystems; reactions are grouped by the subsystem or pathway that their identifiers have in BiGG, VMH, KEGG or MetaCyc, so a group may be only a fragment of its pathway.

1. Dihydrofolate reductase
   7,8-Dihydrofolate + Nicotinamide adenine dinucleotide phosphate <=> Nicotinamide adenine dinucleotide phosphate - reduced + Folate  (cytosol)
   Genes: EUBDOL_RS05215

2. Formate-tetrahydrofolate ligase, EC 6.3.4.3
   ATP + Formate + 5,6,7,8-Tetrahydrofolate => 10-Formyltetrahydrofolate + ADP + Phosphate  (cytosol)
   Genes: EUBDOL_RS03085 or folD

3. Methenyltetrahydrofolate cyclohydrolase, EC 3.5.4.9
   H2O + 5,10-Methenyltetrahydrofolate <=> 10-Formyltetrahydrofolate + H+  (cytosol)
   Genes: EUBDOL_RS03085 or folD

4. Glycolaldehyde dehydrogenase, EC 1.2.1.21
   Glycolaldehyde + H2O + Nicotinamide adenine dinucleotide => Glycolate + 2 H+ + Nicotinamide adenine dinucleotide - reduced  (cytosol)
   Genes: EUBDOL_RS08070

5. Methylenetetrahydrofolate dehydrogenase (NADP), EC 1.5.1.5
   5,10-Methylenetetrahydrofolate + Nicotinamide adenine dinucleotide phosphate <=> 5,10-Methenyltetrahydrofolate + Nicotinamide adenine dinucleotide phosphate - reduced  (cytosol)
   Genes: folD

Subsystem: Folate Metabolism